One subsystem of Andres (Talon-Jost/SynCom), a genome-scale metabolic model of an organism or community that the file does not name: 5 reactions and 1 gene.

1. ethylene oxide hydrolase, EC 3.3.2.10
   H2O + Ethylene oxide -> 1,2-Ethanediol  (cytosol)
   Genes: gnl_DSMZ_unitig_0_quiver_consensus_3208315_3209244

2. 14,15-EET hydrolase, EC 3.3.2.10
   H2O + 14,15-EET <-> 14,15-DHET  (cytosol)
   Genes: gnl_DSMZ_unitig_0_quiver_consensus_3208315_3209244

3. 11,12-EET hydrolase, EC 3.3.2.10
   H2O + 11,12-EET <-> 11,12-DHET  (cytosol)
   Genes: gnl_DSMZ_unitig_0_quiver_consensus_3208315_3209244

4. 8,9-EET hydrolase, EC 3.3.2.10
   H2O + 8,9-EET <-> 8,9-DHET  (cytosol)
   Genes: gnl_DSMZ_unitig_0_quiver_consensus_3208315_3209244

5. 5,6-EET hydrolase, EC 3.3.2.10
   H2O + 5,6-EET <-> 5,6-DHET  (cytosol)
   Genes: gnl_DSMZ_unitig_0_quiver_consensus_3208315_3209244

Subsystem: linoleate metabolites biosynthesis